Novobiocin biosynthesis in Bacillus amyloliquefaciens subsp. plantarum YAU B9601-Y2
Subsystem of Path2Models BMID000000142655, a genome-scale metabolic model of Bacillus amyloliquefaciens subsp. plantarum YAU B9601-Y2. It holds 2 reactions and 5 genes.
The model assigns no subsystems; reactions are grouped by the KEGG pathway of their KEGG reaction, so a group may be only a fragment of its pathway. Arrows are two-way because the pipeline did not curate directions.

1. L-tyrosine:2-oxoglutarate aminotransferase (MNXR32524_i), EC 2.6.1.1, 2.6.1.5, 2.6.1.57, 2.6.1.9
   2-oxoglutarate + L-tyrosine zwitterion <-> 3-(4-hydroxyphenyl)pyruvate + L-glutamate  (intracellular)
   Genes: BANAU_0590 or BANAU_0885 or BANAU_2203 or BANAU_2229

2. Prephenate:NAD+ oxidoreductase(decarboxylating) (MNXR4402_i), EC 1.3.1.12, 1.3.1.43, 1.3.1.52
   prephenate + NAD(+) <-> NADH(2-) + CO(2) + 3-(4-hydroxyphenyl)pyruvate  (intracellular)
   Genes: BANAU_2228